AGORA 1.03 Streptococcus sanguinis SK36: Squalene and cholesterol synthesis
Organism: Streptococcus sanguinis SK36
6 reactions and 7 genes.

1. Hydroxymethylglutaryl CoA reductase (ir) (HMGCOARxi)
   2 H+ + Hydroxymethylglutaryl-CoA + 2 NADH => CoA + (R)-mevalonate + 2 NAD+  (cytosol)
   Genes: g.1182.peg.1521

2. Mevalonate Kinase (ATP) Cytosol (MEVK1c)
   ATP + (R)-mevalonate => (R)-5-phosphonatomevalonate(3-) + ADP + H+  (cytosol)
   Genes: g.1182.peg.1097 or g.1182.peg.1646

3. Phosphomevalonate Kinase, Cytosol (PMEVKc)
   (R)-5-phosphonatomevalonate(3-) + ATP => (R)-5-Diphosphomevalonate + ADP  (cytosol)
   Genes: g.1182.peg.1412

4. Diphosphomevalonate Decarboxylase, Cytosol (DPMVDc)
   (R)-5-Diphosphomevalonate + ATP => ADP + CO2 + Isopentenyl diphosphate + phosphate  (cytosol)
   Genes: g.1182.peg.1039

5. Isopentenyl-Diphosphate D-Isomerase (IPDDI), EC 5.3.3.2
   Isopentenyl diphosphate <=> Dimethylallyl diphosphate  (cytosol)
   Genes: g.1182.peg.1720

6. Hydroxymethylglutaryl CoA synthase (HMGCOAS), EC 2.3.3.10
   CoA + H+ + Hydroxymethylglutaryl-CoA <=> Acetoacetyl-CoA + Acetyl-CoA + H2O  (cytosol)
   Genes: g.1182.peg.1872

Genes: g.1182.peg.1039, g.1182.peg.1521, g.1182.peg.1872, g.1182.peg.1720, g.1182.peg.1097, g.1182.peg.1646, g.1182.peg.1412